Monobactam biosynthesis - Acinetobacter sp. P1332
KEGG pathway acpz00261
Organism: Acinetobacter sp. P1332 (Prokaryotes > Bacteria > other Gammaproteobacteria > Acinetobacter)
The steps and any description are KEGG's general ones. This genome's genes are matched to them by orthology.
Only part of this genome's gene assignments is listed here.
Class: Metabolism > Biosynthesis of other secondary metabolites

Reactions:
  Sulfate => Adenylyl sulfate. ATP + Sulfate <=> Diphosphate + Adenylyl sulfate (R00529, EC 2.7.7.4). Catalysed by sulfate adenylyltransferase subunit 1: cysN (ACFN7Z_11700); sulfate adenylyltransferase subunit 2: cysD (ACFN7Z_11705).
  (2S,4S)-4-Hydroxy-2,3,4,5-tetrahydrodipicolinate => 2,3,4,5-Tetrahydrodipicolinate. 2,3,4,5-Tetrahydrodipicolinate + NAD+ + H2O <=> (2S,4S)-4-Hydroxy-2,3,4,5-tetrahydrodipicolinate + NADH + H+ (R04198, EC 1.17.1.8). Catalysed by 4-hydroxy-tetrahydrodipicolinate reductase: dapB (ACFN7Z_00265).
  (2S,4S)-4-Hydroxy-2,3,4,5-tetrahydrodipicolinate => 2,3,4,5-Tetrahydrodipicolinate. 2,3,4,5-Tetrahydrodipicolinate + NADP+ + H2O <=> (2S,4S)-4-Hydroxy-2,3,4,5-tetrahydrodipicolinate + NADPH + H+ (R04199, EC 1.17.1.8). Catalysed by 4-hydroxy-tetrahydrodipicolinate reductase: dapB.

Other genes on the map:
  asd (ACFN7Z_15275): aspartate-semialdehyde dehydrogenase [K00133; EC 1.2.1.11]
